Nucleotide metabolism - Alpha proteobacterium HIMB5
KEGG pathway apm01232
Organism: Alpha proteobacterium HIMB5 (Prokaryotes > Bacteria > Alphaproteobacteria > unclassified Pelagibacteraceae)
Projected from a reference pathway through KEGG orthologs, so not all of it need apply to this organism.
Only part of this genome's gene assignments is listed here.
Class: Pathway map

Deoxyribonucleotide biosynthesis, ADP/GDP/CDP/UDP => dATP/dGTP/dCTP/dUTP (module M00053, complete in this genome)
(1) ADP => dADP. dADP + Thioredoxin disulfide + H2O <=> Thioredoxin + ADP (R02017, EC 1.17.4.1). Catalysed by ribonucleoside-diphosphate reductase alpha chain: HIMB5_00003060, HIMB5_00004360; ribonucleoside-diphosphate reductase beta chain: HIMB5_00004370.
(2) dADP <=> dATP. ATP + dADP <=> ADP + dATP (R01137, EC 2.7.4.6). Catalysed by nucleoside-diphosphate kinase: HIMB5_00003000.
(3) New starting compound: GDP => dGDP. dGDP + Thioredoxin disulfide + H2O <=> GDP + Thioredoxin (R02019, EC 1.17.4.1). Catalysed by ribonucleoside-diphosphate reductase alpha chain: HIMB5_00003060, HIMB5_00004360; ribonucleoside-diphosphate reductase beta chain: HIMB5_00004370.
(4) dGDP <=> dGTP. ATP + dGDP <=> ADP + dGTP (R01857, EC 2.7.4.6). Catalysed by nucleoside-diphosphate kinase: HIMB5_00003000.
(5) New starting compound: CDP => dCDP. dCDP + Thioredoxin disulfide + H2O <=> Thioredoxin + CDP (R02024, EC 1.17.4.1). Catalysed by ribonucleoside-diphosphate reductase alpha chain: HIMB5_00003060, HIMB5_00004360; ribonucleoside-diphosphate reductase beta chain: HIMB5_00004370.
(6) dCDP <=> dCTP. ATP + dCDP <=> ADP + dCTP (R02326, EC 2.7.4.6). Catalysed by nucleoside-diphosphate kinase: HIMB5_00003000.
(7) New starting compound: UDP <=> dUDP. dUDP + Thioredoxin disulfide + H2O <=> Thioredoxin + UDP (R02018, EC 1.17.4.1). Catalysed by ribonucleoside-diphosphate reductase alpha chain: HIMB5_00003060, HIMB5_00004360; ribonucleoside-diphosphate reductase beta chain: HIMB5_00004370.
(8) dUDP <=> dUTP. ATP + dUDP <=> ADP + dUTP (R02331, EC 2.7.4.6). Catalysed by nucleoside-diphosphate kinase: HIMB5_00003000.

Guanine ribonucleotide biosynthesis, IMP => GDP,GTP (module M00050, complete in this genome)
(1) IMP => Xanthosine 5'-phosphate. IMP + NAD+ + H2O <=> Xanthosine 5'-phosphate + NADH + H+ (R01130, EC 1.1.1.205). Catalysed by IMP dehydrogenase: HIMB5_00002400.
(2) Xanthosine 5'-phosphate => GMP. ATP + Xanthosine 5'-phosphate + Ammonia <=> AMP + Diphosphate + GMP (R01230, EC 6.3.5.2). Catalysed by GMP synthase (glutamine-hydrolysing): HIMB5_00002420, HIMB5_00008530, HIMB5_00009270. Alternatively: ATP + Xanthosine 5'-phosphate + L-Glutamine + H2O <=> AMP + Diphosphate + GMP + L-Glutamate (R01231, EC 6.3.5.2). Catalysed by GMP synthase (glutamine-hydrolysing): HIMB5_00002420, HIMB5_00008530, HIMB5_00009270.
(3) GMP <=> GDP. ATP + GMP <=> ADP + GDP (R00332, EC 2.7.4.8). Catalysed by guanylate kinase: HIMB5_00002920.
(4) GDP <=> GTP. ATP + GDP <=> ADP + GTP (R00330, EC 2.7.4.6). Catalysed by nucleoside-diphosphate kinase: HIMB5_00003000.

Adenine ribonucleotide biosynthesis, IMP => ADP,ATP (module M00049, complete in this genome)
(1) IMP => N6-(1,2-Dicarboxyethyl)-AMP. GTP + IMP + L-Aspartate <=> GDP + Orthophosphate + N6-(1,2-Dicarboxyethyl)-AMP (R01135, EC 6.3.4.4). Catalysed by adenylosuccinate synthase: HIMB5_00010520.
(2) N6-(1,2-Dicarboxyethyl)-AMP => AMP. N6-(1,2-Dicarboxyethyl)-AMP <=> Fumarate + AMP (R01083, EC 4.3.2.2). Catalysed by adenylosuccinate lyase: HIMB5_00007960.
(3) AMP <=> ADP. ATP + AMP <=> 2 ADP (R00127, EC 2.7.4.3). Catalysed by adenylate kinase: HIMB5_00007510.
(4) ADP <=> ATP. ATP + NDP <=> ADP + Nucleoside triphosphate (R00331, EC 2.7.4.6). Catalysed by nucleoside-diphosphate kinase: HIMB5_00003000.

Pyrimidine deoxyribonucleotide biosynthesis, UDP => dTTP (module M00938, partly present)
(1) UDP <=> dUDP. Reaction R02018 (HIMB5_00003060, HIMB5_00004360, HIMB5_00004370), as in step 7 of module M00053.
(2) dUDP <=> dUTP. Reaction R02331 (HIMB5_00003000), as in step 8 of module M00053.
(3) dUTP => dUMP. dUTP + H2O <=> dUMP + Diphosphate (R02100, EC 3.6.1.23). Catalysed by dUTP diphosphatase: HIMB5_00013130.
(4) dUMP => dTMP. 5,10-Methylenetetrahydrofolate + dUMP + NADPH + H+ <=> Tetrahydrofolate + dTMP + NADP+ (R06613, EC 2.1.1.148). Catalysed by thymidylate synthase (FAD): HIMB5_00010310.
(5) dTMP => dTDP. Reaction R02094.
(6) dTDP <=> dTTP. ATP + dTDP <=> ADP + dTTP (R02093, EC 2.7.4.6). Catalysed by nucleoside-diphosphate kinase: HIMB5_00003000.

Pyrimidine ribonucleotide biosynthesis, UMP => UDP/UTP,CDP/CTP (module M00052, partly present)
(1) UMP <=> UDP. Reaction R00158.
(2) UDP <=> UTP. ATP + UDP <=> ADP + UTP (R00156, EC 2.7.4.6). Catalysed by nucleoside-diphosphate kinase: HIMB5_00003000.
(3) UTP => CTP. ATP + UTP + Ammonia <=> ADP + Orthophosphate + CTP (R00571, EC 6.3.4.2). Catalysed by CTP synthase: HIMB5_00005860. Alternatively: ATP + UTP + L-Glutamine + H2O <=> ADP + Orthophosphate + CTP + L-Glutamate (R00573, EC 6.3.4.2). Catalysed by CTP synthase: HIMB5_00005860.
(4) CTP <=> CDP. ATP + CDP <=> ADP + CTP (R00570, EC 2.7.4.6). Catalysed by nucleoside-diphosphate kinase: HIMB5_00003000.

Further reactions
- Adenosine => Inosine. Adenosine + H2O <=> Inosine + Ammonia (R01560, EC 3.5.4.4). Catalysed by purine-nucleoside/S-methyl-5'-thioadenosine phosphorylase / adenosine deaminase: HIMB5_00001590.
- Inosine <=> Hypoxanthine. Inosine + Orthophosphate <=> Hypoxanthine + alpha-D-Ribose 1-phosphate (R01863, EC 2.4.2.1). Catalysed by purine-nucleoside/S-methyl-5'-thioadenosine phosphorylase / adenosine deaminase: HIMB5_00001590.
- Guanosine <=> Guanine. Guanosine + Orthophosphate <=> Guanine + alpha-D-Ribose 1-phosphate (R02147, EC 2.4.2.1). Catalysed by purine-nucleoside/S-methyl-5'-thioadenosine phosphorylase / adenosine deaminase: HIMB5_00001590.
- Adenine <=> AMP. AMP + Diphosphate <=> Adenine + 5-Phospho-alpha-D-ribose 1-diphosphate (R00190, EC 2.4.2.7). Catalysed by adenine phosphoribosyltransferase: HIMB5_00004140.
- dGTP => Deoxyguanosine. dGTP + H2O <=> Deoxyguanosine + Triphosphate (R01856, EC 3.1.5.1). Catalysed by dGTPase: HIMB5_00006260.
- dGMP <=> dGDP. ATP + dGMP <=> ADP + dGDP (R02090, EC 2.7.4.8). Catalysed by guanylate kinase: HIMB5_00002920.
- CMP <=> CDP. ATP + CMP <=> ADP + CDP (R00512, EC 2.7.4.25). Catalysed by CMP/dCMP kinase: HIMB5_00011670.
- dCMP <=> dCDP. ATP + dCMP <=> ADP + dCDP (R01665, EC 2.7.4.25). Catalysed by CMP/dCMP kinase: HIMB5_00011670.
- dCTP => dUTP. dCTP + H2O <=> dUTP + Ammonia (R02325, EC 3.5.4.13). Catalysed by dCTP deaminase: HIMB5_00012330.
- dTTP => dTMP. dTTP + H2O <=> dTMP + Diphosphate (R11323, EC 3.6.1.-). Catalysed by nucleoside triphosphate pyrophosphatase: HIMB5_00013740.
- Adenosine <=> Adenine. Adenosine + Orthophosphate <=> Adenine + alpha-D-Ribose 1-phosphate (R01561, EC 2.4.2.1). Catalysed by purine-nucleoside/S-methyl-5'-thioadenosine phosphorylase / adenosine deaminase: HIMB5_00001590.
- UTP => UMP. UTP + H2O <=> UMP + Diphosphate (R00662, EC 3.6.1.-). Catalysed by nucleoside triphosphate pyrophosphatase: HIMB5_00013740.
- CTP => CMP. CTP + H2O <=> CMP + Diphosphate (R00515, EC 3.6.1.-). Catalysed by nucleoside triphosphate pyrophosphatase: HIMB5_00013740.
- XTP => Xanthosine 5'-phosphate. XTP + H2O <=> Xanthosine 5'-phosphate + Diphosphate (R02720, EC 3.6.1.66). Catalysed by XTP/dITP diphosphohydrolase: HIMB5_00013470.
- dIDP <=> dITP. ATP + dIDP <=> ADP + dITP (R03530, EC 2.7.4.6). Catalysed by nucleoside-diphosphate kinase: HIMB5_00003000.
- dITP => 2'-Deoxyinosine 5'-phosphate. dITP + H2O <=> 2'-Deoxyinosine 5'-phosphate + Diphosphate (R03531, EC 3.6.1.66). Catalysed by XTP/dITP diphosphohydrolase: HIMB5_00013470.
- IDP <=> ITP. ATP + IDP <=> ADP + ITP (R00722, EC 2.7.4.6). Catalysed by nucleoside-diphosphate kinase: HIMB5_00003000.
- dAMP <=> dADP. ATP + dAMP <=> ADP + dADP (R01547, EC 2.7.4.3). Catalysed by adenylate kinase: HIMB5_00007510.

Modules complete in this genome
- Adenine ribonucleotide biosynthesis, IMP => ADP,ATP (M00049)
- Guanine ribonucleotide biosynthesis, IMP => GDP,GTP (M00050)
- Deoxyribonucleotide biosynthesis, ADP/GDP/CDP/UDP => dATP/dGTP/dCTP/dUTP (M00053)
